# Cardiolipin Biosynthesis CL(16:1(9Z)/20:5(5Z,8Z,11Z,14Z,17Z)/22:5(7Z,10Z,13Z,16Z,19Z)/20:5(5Z,8Z,11Z,14Z,17Z)) (PW287447)

Organism: Mus musculus
Category: Metabolic
Propagated by homology from PW213021

## Summary
Cardiolipin (CL) is an important component of the inner mitochondrial membrane where it constitutes about 20% of the total lipid composition. It is essential for the optimal function of numerous enzymes that are involved in mitochondrial energy metabolism (Wikipedia). Cardiolipin biosynthesis occurs mainly in the mitochondria, but there also exists an alternative synthesis route for CDP-diacylglycerol that takes place in the endoplasmic reticulum. This second route may supplement this pathway. All membrane-localized enzymes are coloured dark green in the image. First, dihydroxyacetone phosphate (or glycerone phosphate) from glycolysis is used by the cytosolic enzyme glycerol-3-phosphate dehydrogenase [NAD(+)] to synthesize sn-glycerol 3-phosphate. Second, the mitochondrial outer membrane enzyme glycerol-3-phosphate acyltransferase esterifies an acyl-group to the sn-1 position of sn-glycerol 3-phosphate to form 1-acyl-sn-glycerol 3-phosphate (lysophosphatidic acid or LPA). Third, the enzyme 1-acyl-sn-glycerol-3-phosphate acyltransferase converts LPA into phosphatidic acid (PA or 1,2-diacyl-sn-glycerol 3-phosphate) by esterifying an acyl-group to the sn-2 position of the glycerol backbone. PA is then transferred to the inner mitochondrial membrane to continue cardiolipin synthesis. Fourth, magnesium-dependent phosphatidate cytidylyltransferase catalyzes the conversion of PA into CDP-diacylglycerol. Fifth, CDP-diacylglycerol--glycerol-3-phosphate 3-phosphatidyltransferase synthesizes phosphatidylglycerophosphate (PGP). Sixth, phosphatidylglycerophosphatase and protein-tyrosine phosphatase dephosphorylates PGP to form phosphatidylglycerol (PG). Last, cardiolipin synthase catalyzes the synthesis of cardiolipin by transferring a phosphatidyl group from a second CDP-diacylglycerol to PG. It requires a divalent metal cation cofactor.

## Reactions among these elements
1. Dihydroxyacetone phosphate + NADH => Glycerol 3-phosphate + NAD; catalyst: Glycerol-3-phosphate dehydrogenase [NAD(+)], cytoplasmic (Gpd1)
2. CDP-DG(16:1(9Z)/20:5(5Z,8Z,11Z,14Z,17Z)) + Glycerol 3-phosphate => PGP(16:1(9Z)/20:5(5Z,8Z,11Z,14Z,17Z)) + Cytidine monophosphate; catalyst: CDP-diacylglycerol--glycerol-3-phosphate 3-phosphatidyltransferase, mitochondrial
3. LysoPA(16:1(9Z)/0:0) + Eicosapentaenoyl-CoA => Coenzyme A + PA(16:1(9Z)/20:5(5Z,8Z,11Z,14Z,17Z)); catalyst: 1-Acyl-sn-glycerol-3-phosphate acyltransferase epsilon

## Proteins
Glycerol-3-phosphate dehydrogenase [NAD(+)], cytoplasmic (Gpd1, P13707); Glycerol-3-phosphate dehydrogenase [NAD(+)], cytoplasmic (Gpd1, Q5DTS5); 1-Acyl-sn-glycerol-3-phosphate acyltransferase epsilon (Agpat5, Q9D1E8); 1-acyl-sn-glycerol-3-phosphate acyltransferase epsilon (Agpat5, Q8CGN6); Phosphatidate cytidylyltransferase 2 (Cds2, Q99L43); Phosphatidate cytidylyltransferase 2 (Cds2, Q6NSU1); CDP-diacylglycerol--glycerol-3-phosphate 3-phosphatidyltransferase, mitochondrial (Pgs1, Q8BHF7); CDP-diacylglycerol--glycerol-3-phosphate 3-phosphatidyltransferase, mitochondrial (Pgs1, Q8R4R7); Phosphatidylglycerophosphatase and protein-tyrosine phosphatase 1 (Ptpmt1, Q66GT5); Phosphatidylglycerophosphatase and protein-tyrosine phosphatase 1 (Ptpmt1, Q9D622); Glycerol-3-phosphate acyltransferase; Cardiolipin synthase

## Genes in the diagram
Gpam, Crls1

## Metabolites
CDP-DG(16:1(9Z)/20:5(5Z,8Z,11Z,14Z,17Z)); Coenzyme A; Cytidine monophosphate; Cytidine triphosphate; Dihydroxyacetone phosphate; Eicosapentaenoyl-CoA; Glycerol 3-phosphate; Hydrogen Ion; LysoPA(16:1(9Z)/0:0); NAD; NADH; PA(16:1(9Z)/20:5(5Z,8Z,11Z,14Z,17Z)); PG(16:0/16:0); PGP(16:1(9Z)/20:5(5Z,8Z,11Z,14Z,17Z)); Phosphate; Pyrophosphate; Water